Carotenoid biosynthesis in an organism or community that the file does not name
Subsystem of MEint2297 (joshamilton/Hamilton_acI_2017), a genome-scale metabolic model of an organism or community that the file does not name. It holds 3 reactions and 1 gene.
The model file names no subsystems; reactions are grouped by the subsystem or pathway that their identifiers have in BiGG, VMH, KEGG or MetaCyc, so a group may be only a fragment of its pathway.

1. Geranylgeranyl-diphosphate:geranylgeranyl-diphosphate, EC 2.5.1.32, 2.5.1.99
   2 Geranylgeranyl diphosphate → Prephytoene diphosphate  (cytosol)
   Genes: MEint2297_CDS_2153

2. prephytoene diphosphate:geranylgeranyl-diphosphate, EC 2.5.1.32
   Prephytoene diphosphate → Phytoene  (cytosol)
   Genes: MEint2297_CDS_2153

3. prephytoene diphosphate:geranylgeranyl-diphosphate, EC 2.5.1.32
   Prephytoene diphosphate → 15-cis-Phytoene  (cytosol)
   Genes: MEint2297_CDS_2153